644 (emmaatlls/git_repository_emma): Alanine and Aspartate Metabolism
Organism: an organism or community that the file does not name
9 reactions and 17 genes.
The model file names no subsystems; reactions are grouped by the subsystem or pathway that their identifiers have in BiGG, VMH, KEGG or MetaCyc, so a group may be only a fragment of its pathway.

- L-Alanine <-> D-Alanine in the cytosol. Alanine racemase (EC 5.1.1.1), encoded by JMCDPC_00655 or JMCDPC_00837 or JMCDPC_01038.
- D-Alanine + Flavin adenine dinucleotide oxidized + H2O -> Flavin adenine dinucleotide reduced + Ammonium + Pyruvate in the cytosol. D-Amino acid dehydrogenase (EC 1.4.99.1), encoded by JMCDPC_00542 or JMCDPC_04813.
- 2-Oxoglutarate + L-Alanine <-> L-Glutamate + Pyruvate in the cytosol. L-alanine transaminase (EC 2.6.1.2), encoded by JMCDPC_01541 or JMCDPC_02077 or JMCDPC_03885.
- 2-Oxoglutarate + L-Aspartate <-> L-Glutamate + Oxaloacetate in the cytosol. Aspartate transaminase (EC 2.6.1.1), encoded by JMCDPC_02791 or JMCDPC_02871 or JMCDPC_03155 or JMCDPC_03885 or JMCDPC_03962.
- L-Asparagine + H2O -> L-Aspartate + Ammonium in the periplasm. L-asparaginase (EC 3.5.1.1, 3.5.1.38, 3.5.5.4), encoded by JMCDPC_01098 or JMCDPC_03144.
- D-Aspartate <-> L-Aspartate in the cytosol. Aspartate racemase (EC 5.1.1.13), encoded by JMCDPC_00687.
- L-Aspartate + ATP + Ammonium -> AMP + L-Asparagine + H+ + Diphosphate in the cytosol. Asparagine synthetase (EC 6.3.1.1, 6.3.5.4), encoded by JMCDPC_03144.
- L-Asparagine + H2O -> L-Aspartate + Ammonium in the cytosol. L-asparaginase (EC 3.5.1.1, 3.5.1.38, 3.5.5.4), encoded by JMCDPC_03144.
- L-Aspartate + H2O + O2 -> Hydrogen peroxide + Ammonium + Oxaloacetate in the cytosol. L-aspartate oxidase (EC 1.4.3.16, 1.4.3.2), encoded by JMCDPC_02747 or JMCDPC_04200.

Genes: JMCDPC_00655, JMCDPC_00837, JMCDPC_01038, JMCDPC_01541, JMCDPC_02077, JMCDPC_03885, JMCDPC_03144, JMCDPC_01098, JMCDPC_02747, JMCDPC_04200, JMCDPC_00687, JMCDPC_02791, JMCDPC_02871, JMCDPC_03155, JMCDPC_03962, JMCDPC_00542, JMCDPC_04813